One subsystem of Generated by getModelFromHomology using iTO977 and KEGG (ModelSEED/ModelSEEDDatabase), a genome-scale metabolic model of an organism or community that the file does not name: 6 reactions.

reaction | equation | compartment | EC | gene rule | PMID
Mannose-6-phosphate isomerase | D-mannose 6-phosphate <-> beta-D-fructofuranose 6-phosphate | cytoplasm | 5.3.1.8 | - | -
6-phosphofructo-2-kinase 1 | ATP + beta-D-fructofuranose 6-phosphate -> ADP + D-fructose 2,6-bisphosphate | cytoplasm | 2.7.1.105 | - | -
Fructose-2,6-bisphosphatase | D-fructose 2,6-bisphosphate -> phosphate + beta-D-fructofuranose 6-phosphate | cytoplasm | 3.1.3.46 | - | -
Phosphomannomutase | D-mannose 6-phosphate <-> D-mannose 1-phosphate | cytoplasm | 5.4.2.8 | - | -
Mannose-1-phosphate guanyltransferase | GTP + D-mannose 1-phosphate -> diphosphate + GDP-mannose | cytoplasm | 2.7.7.13 | - | -
1-phosphofructokinase (fructose 1-phosphate kinase) | ATP + D-fructose 1-phosphate -> ADP + beta-D-fructofuranose 1,6-bisphosphate | cytoplasm | 2.7.1.56 | - | -

Subsystem: Fructose and mannose metabolism